A KEGG organism pathway
Organism: Pengzhenrongella phosphoraccumulans (Prokaryotes > Bacteria > Actinomycetota > Pengzhenrongella) (part 2 of 3)
The steps and any description are KEGG's general ones. This genome's genes are matched to them by orthology.

Reaction sequence 16 (genes listed for only part of it):
6. 2-C-Methyl-D-erythritol 2,4-cyclodiphosphate <=> 1-Hydroxy-2-methyl-2-butenyl 4-diphosphate. 2-C-Methyl-D-erythritol 2,4-cyclodiphosphate + 2 Reduced ferredoxin <=> 1-Hydroxy-2-methyl-2-butenyl 4-diphosphate + H2O + 2 Oxidized ferredoxin (R08689, EC 1.17.7.1). Catalysed by (E)-4-hydroxy-3-methylbut-2-enyl-diphosphate synthase: ispG (VTA80_17395). Alternatively: 1-Hydroxy-2-methyl-2-butenyl 4-diphosphate + H2O + Oxidized flavodoxin <=> 2-C-Methyl-D-erythritol 2,4-cyclodiphosphate + Reduced flavodoxin (R10859, EC 1.17.7.3). Catalysed by (E)-4-hydroxy-3-methylbut-2-enyl-diphosphate synthase: ispG.
7. 1-Hydroxy-2-methyl-2-butenyl 4-diphosphate <=> Isopentenyl diphosphate. 1-Hydroxy-2-methyl-2-butenyl 4-diphosphate + 2 Reduced ferredoxin + 2 H+ <=> Isopentenyl diphosphate + 2 Oxidized ferredoxin + H2O (R05884, EC 1.17.7.4). Catalysed by 4-hydroxy-3-methylbut-2-en-1-yl diphosphate reductase: VTA80_05275.
8. Isopentenyl diphosphate <=> Dimethylallyl diphosphate. Reaction R01123. No gene is listed for this step.

Reaction sequence 17 (genes listed for only part of it):
1. D-Glucose 1-phosphate <=> ADP-glucose. ATP + D-Glucose 1-phosphate <=> Diphosphate + ADP-glucose (R00948, EC 2.7.7.27). Catalysed by glucose-1-phosphate adenylyltransferase: VTA80_18330.
2. ADP-glucose <=> Amylose. Reaction R02421. No gene is listed for this step.
3. Amylose <=> Starch (R02110, EC 2.4.1.18). Catalysed by 1,4-alpha-glucan branching enzyme: glgB (VTA80_04285).
4. Starch <=> Maltodextrin. Starch + n H2O <=> (n+1) Maltodextrin (R11261, EC 3.2.1.68). Catalysed by isoamylase: glgX (VTA80_02115), glgX (VTA80_04260), glgX (VTA80_19170).
5. Maltodextrin <=> 1-alpha-D-[(1->4)-alpha-D-Glucosyl](n-1)-alpha-D-glucopyranoside (R01824, EC 5.4.99.15). Catalysed by (1->4)-alpha-D-glucan 1-alpha-D-glucosylmutase: treY (VTA80_02120).
6. 1-alpha-D-[(1->4)-alpha-D-Glucosyl](n-1)-alpha-D-glucopyranoside <=> alpha,alpha-Trehalose. 1-alpha-D-[(1->4)-alpha-D-Glucosyl](n-1)-alpha-D-glucopyranoside + H2O <=> alpha,alpha-Trehalose + Maltodextrin (R11256, EC 3.2.1.141). Catalysed by maltooligosyltrehalose trehalohydrolase: treZ (VTA80_02125).

Reaction sequence 18 (genes listed for only part of it):
1. L-Valine <=> 3-Methyl-2-oxobutanoic acid. Reaction R01214 (VTA80_04050, VTA80_19900), as in step 5 of reaction sequence 1.
2. 3-Methyl-2-oxobutanoic acid <=> 2-Dehydropantoate. 5,10-Methylenetetrahydrofolate + 3-Methyl-2-oxobutanoic acid + H2O <=> Tetrahydrofolate + 2-Dehydropantoate (R01226, EC 2.1.2.11). Catalysed by 3-methyl-2-oxobutanoate hydroxymethyltransferase: panB (VTA80_02915).
3. 2-Dehydropantoate <=> (R)-Pantoate. Reaction R02472. No gene is listed for this step.
4. New starting compound: L-Aspartate <=> beta-Alanine. L-Aspartate <=> beta-Alanine + CO2 (R00489, EC 4.1.1.11, 4.1.1.15). Catalysed by aspartate 1-decarboxylase: panD (VTA80_06855); glutamate decarboxylase: VTA80_03380.
5. (R)-Pantoate + beta-Alanine <=> Pantothenate. ATP + (R)-Pantoate + beta-Alanine <=> AMP + Diphosphate + Pantothenate (R02473, EC 6.3.2.1). Catalysed by pantoate--beta-alanine ligase: panC (VTA80_06860).

Reaction sequence 19:
1. Chorismate <=> Prephenate (R01715, EC 5.4.99.5). Catalysed by chorismate mutase: VTA80_16945.
2. Prephenate <=> Phenylpyruvate. Prephenate <=> Phenylpyruvate + H2O + CO2 (R01373, EC 4.2.1.51). Catalysed by prephenate dehydratase: pheA (VTA80_08180).
3. Phenylpyruvate <=> L-Phenylalanine. L-Phenylalanine + 2-Oxoglutarate <=> Phenylpyruvate + L-Glutamate (R00694, EC 2.6.1.1, 2.6.1.9). Catalysed by aspartate aminotransferase: VTA80_12250; histidinol-phosphate aminotransferase: hisC.

Reaction sequence 20:
1. Dimethylallyl diphosphate + Isopentenyl diphosphate <=> Geranyl diphosphate. Dimethylallyl diphosphate + Isopentenyl diphosphate <=> Diphosphate + Geranyl diphosphate (R01658, EC 2.5.1.1). Catalysed by geranylgeranyl diphosphate synthase, type I: VTA80_02440, VTA80_07680.
2. Geranyl diphosphate + Isopentenyl diphosphate <=> trans,trans-Farnesyl diphosphate. Geranyl diphosphate + Isopentenyl diphosphate <=> Diphosphate + trans,trans-Farnesyl diphosphate (R02003, EC 2.5.1.10). Catalysed by geranylgeranyl diphosphate synthase, type I: VTA80_02440, VTA80_07680.
3. trans,trans-Farnesyl diphosphate + Isopentenyl diphosphate <=> Geranylgeranyl diphosphate. trans,trans-Farnesyl diphosphate + Isopentenyl diphosphate <=> Diphosphate + Geranylgeranyl diphosphate (R02061, EC 2.5.1.29). Catalysed by geranylgeranyl diphosphate synthase, type I: VTA80_02440, VTA80_07680.

Reaction sequence 21 (genes listed for only part of it):
1. Lycopene <=> gamma-Carotene (R05341, EC 5.5.1.19). Catalysed by lycopene beta-cyclase: VTA80_11965.
2. gamma-Carotene <=> beta-Carotene (R03824, EC 5.5.1.19). Catalysed by lycopene beta-cyclase: VTA80_11965.
3. beta-Carotene <=> beta-Cryptoxanthin. Reaction R07558. No gene is listed for this step.
4. beta-Cryptoxanthin <=> Zeaxanthin. Reaction R07559. No gene is listed for this step.

Further reactions:
OPC8-CoA <=> trans-2-Enoyl-OPC8-CoA. OPC8-CoA + FAD <=> trans-2-Enoyl-OPC8-CoA + FADH2 (R07888, EC 1.3.3.6). Catalysed by acyl-CoA oxidase: VTA80_07820.
3-Oxo-OPC8-CoA <=> OPC6-CoA. OPC6-CoA + Acetyl-CoA <=> CoA + 3-Oxo-OPC8-CoA (R07891, EC 2.3.1.16). Catalysed by acetyl-CoA acyltransferase: VTA80_02195.
OPC6-CoA <=> trans-2-Enoyl-OPC6-CoA. OPC6-CoA + FAD <=> trans-2-Enoyl-OPC6-CoA + FADH2 (R07892, EC 1.3.3.6). Catalysed by acyl-CoA oxidase: VTA80_07820.
3-Oxo-OPC6-CoA <=> OPC4-CoA. OPC4-CoA + Acetyl-CoA <=> CoA + 3-Oxo-OPC6-CoA (R07895, EC 2.3.1.16). Catalysed by acetyl-CoA acyltransferase: VTA80_02195.
OPC4-CoA <=> trans-2-Enoyl-OPC4-CoA. OPC4-CoA + FAD <=> trans-2-Enoyl-OPC4-CoA + FADH2 (R07896, EC 1.3.3.6). Catalysed by acyl-CoA oxidase: VTA80_07820.
3-Oxo-OPC4-CoA <=> (+)-7-Isojasmonic acid CoA. (+)-7-Isojasmonic acid CoA + Acetyl-CoA <=> CoA + 3-Oxo-OPC4-CoA (R07899, EC 2.3.1.16). Catalysed by acetyl-CoA acyltransferase: VTA80_02195.
Acetyl-CoA <=> Acetoacetyl-CoA. 2 Acetyl-CoA <=> CoA + Acetoacetyl-CoA (R00238, EC 2.3.1.16, 2.3.1.9). Catalysed by acetyl-CoA C-acetyltransferase: VTA80_02280, VTA80_04330, VTA80_07830; acetyl-CoA acyltransferase: VTA80_02195.
2-Phosphoglycolate <=> Glycolate. 2-Phosphoglycolate + H2O <=> Glycolate + Orthophosphate (R01334, EC 3.1.3.18). Catalysed by phosphoglycolate phosphatase: VTA80_17725.
Hydrogen peroxide <=> Oxygen. 2 Hydrogen peroxide <=> Oxygen + 2 H2O (R00009, EC 1.11.1.6). Catalysed by catalase: VTA80_17995.
Glyoxylate + L-Glutamate <=> 2-Oxoglutarate + Glycine. Glycine + 2-Oxoglutarate <=> Glyoxylate + L-Glutamate (R00372, EC 2.6.1.-). Catalysed by 2-aminoadipate transaminase: VTA80_09265.
Glycine <=> Ammonia. Glycine + Tetrahydrofolate + NAD+ <=> 5,10-Methylenetetrahydrofolate + Ammonia + CO2 + NADH + H+ (R01221, EC 1.4.1.27). Catalysed by glycine cleavage system P protein (glycine dehydrogenase): gcvP (VTA80_08465); dihydrolipoyl dehydrogenase: lpdA (VTA80_02645); glycine cleavage system T protein (aminomethyltransferase): gcvT (VTA80_08460); glycine cleavage system H protein: gcvH (VTA80_08455).
2-Methoxy-6-all-trans-polyprenyl-1,4-benzoquinol <=> 5-Methoxy-2-methyl-3-(all-trans-polyprenyl)benzene-1,4-diol. S-Adenosyl-L-methionine + 2-Methoxy-6-all-trans-polyprenyl-1,4-benzoquinol <=> S-Adenosyl-L-homocysteine + 5-Methoxy-2-methyl-3-(all-trans-polyprenyl)benzene-1,4-diol (R09737, EC 2.1.1.201). Catalysed by demethylmenaquinone methyltransferase / 2-methoxy-6-polyprenyl-1,4-benzoquinol methylase: VTA80_11680.
D-Fructose 6-phosphate <=> D-Mannose 6-phosphate. D-Mannose 6-phosphate <=> D-Fructose 6-phosphate (R00772, EC 5.3.1.8). Catalysed by mannose-6-phosphate isomerase: manA (VTA80_13695), manA (VTA80_14350).
D-Mannose 6-phosphate <=> D-Mannose 1-phosphate (R01818, EC 5.4.2.8). Catalysed by phosphomannomutase: VTA80_04910, VTA80_14405.
D-Mannose 1-phosphate <=> GDP-mannose. GTP + D-Mannose 1-phosphate <=> Diphosphate + GDP-mannose (R00885, EC 2.7.7.13). Catalysed by mannose-1-phosphate guanylyltransferase: VTA80_04965.
Anthraniloyl-CoA <=> 2-Methylquinolin-4-ol. Anthraniloyl-CoA + 2 Malonyl-CoA <=> 2-Methylquinolin-4-ol + 3 CO2 + 3 CoA (R12049, EC 2.3.1.-). Catalysed by acyl carrier protein: VTA80_03345.
Indoleglycerol phosphate <=> Indole. Indoleglycerol phosphate <=> Indole + D-Glyceraldehyde 3-phosphate (R02340, EC 4.2.1.20). Catalysed by tryptophan synthase alpha chain: trpA; tryptophan synthase beta chain: trpB.
L-Methionine <=> S-Adenosyl-L-methionine. Orthophosphate + Diphosphate + S-Adenosyl-L-methionine <=> ATP + L-Methionine + H2O (R00177, EC 2.5.1.6). Catalysed by S-adenosylmethionine synthetase: metK (VTA80_20990).
delta-Carotene <=> alpha-Carotene (R06962, EC 5.5.1.19). Catalysed by lycopene beta-cyclase: VTA80_11965.
Fe-coproporphyrin III <=> Heme. Fe-coproporphyrin III + 2 S-Adenosyl-L-methionine <=> Heme + 2 CO2 + 2 5'-Deoxyadenosine + 2 L-Methionine (R12002, EC 1.3.98.6). Catalysed by AdoMet-dependent heme synthase: VTA80_01735, VTA80_03260.
Fe-coproporphyrin III <=> Heme. Fe-coproporphyrin III + 2 Hydrogen peroxide <=> Heme + 2 CO2 + 4 H2O (R11522, EC 1.3.98.5). Catalysed by hydrogen peroxide-dependent heme synthase: hemQ (VTA80_13860).
L-Arogenate <=> L-Phenylalanine. L-Arogenate <=> L-Phenylalanine + H2O + CO2 (R00691, EC 4.2.1.51). Catalysed by prephenate dehydratase: pheA.
trans,trans-Farnesyl diphosphate <=> di-trans,poly-cis-Undecaprenyl diphosphate. trans,trans-Farnesyl diphosphate + 8 Isopentenyl diphosphate <=> di-trans,poly-cis-Undecaprenyl diphosphate + 8 Diphosphate (R06447, EC 2.5.1.31). Catalysed by undecaprenyl diphosphate synthase: VTA80_03485.
Acyl-carrier protein + Malonyl-CoA <=> Malonyl-[acyl-carrier protein]. Malonyl-CoA + Acyl-carrier protein <=> CoA + Malonyl-[acyl-carrier protein] (R01626, EC 2.3.1.39). Catalysed by [acyl-carrier-protein] S-malonyltransferase: VTA80_03335.
Ultra-long-chain mono-unsaturated trans-2-enoyl-[acyl-carrier protein] <=> Ultra-long-chain mono-unsaturated acyl-[acyl-carrier protein]. Ultra-long-chain mono-unsaturated acyl-[acyl-carrier protein] + NAD+ <=> Ultra-long-chain mono-unsaturated trans-2-enoyl-[acyl-carrier protein] + NADH + H+ (R13269, EC 1.3.1.118). Catalysed by meromycolic acid enoyl-[acyl-carrier protein] reductase: fabI (VTA80_18315).
Ultra-long-chain di-unsaturated trans-2-enoyl-[acyl-carrier protein] <=> Ultra-long-chain di-unsaturated acyl-[acyl-carrier protein]. Ultra-long-chain di-unsaturated acyl-[acyl-carrier protein] + NAD+ <=> Ultra-long-chain di-unsaturated trans-2-enoyl-[acyl-carrier protein] + NADH + H+ (R13273, EC 1.3.1.118). Catalysed by meromycolic acid enoyl-[acyl-carrier protein] reductase: fabI.
Acetyl-CoA <=> Malonyl-CoA. ATP + Acetyl-CoA + HCO3- <=> ADP + Orthophosphate + Malonyl-CoA (R00742, EC 6.4.1.2). Catalysed by acetyl-CoA/propionyl-CoA/long-chain acyl-CoA carboxylase, biotin carboxylase, biotin carboxyl carrier protein: VTA80_04875.
Acetaldehyde <=> Acetate. Acetaldehyde + NAD+ + H2O <=> Acetate + NADH + H+ (R00710, EC 1.2.1.3). Catalysed by aldehyde dehydrogenase (NAD+): VTA80_03035, VTA80_20160.
Acetate <=> Acetyl-CoA. ATP + Acetate + CoA <=> AMP + Diphosphate + Acetyl-CoA (R00235, EC 6.2.1.1). Catalysed by acetyl-CoA synthetase: acs (VTA80_07440).
Propanoyl-CoA + Acetyl-CoA <=> 2-Methylacetoacetyl-CoA. Propanoyl-CoA + Acetyl-CoA <=> CoA + 2-Methylacetoacetyl-CoA (R00927, EC 2.3.1.16). Catalysed by acetyl-CoA acyltransferase: VTA80_02195.
cis-beta-D-Glucosyl-2-hydroxycinnamate <=> cis-2-Hydroxycinnamate. cis-beta-D-Glucosyl-2-hydroxycinnamate + H2O <=> cis-2-Hydroxycinnamate + D-Glucose (R04998, EC 3.2.1.21). Catalysed by beta-glucosidase: VTA80_01505, VTA80_07980, VTA80_16710, VTA80_17075; beta-glucosidase: VTA80_04400, VTA80_13940.
Acetaldehyde <=> Acetate. Acetaldehyde + NADP+ + H2O <=> Acetate + NADPH + H+ (R00711, EC 1.2.1.-). Catalysed by aldehyde dehydrogenase: VTA80_09590, VTA80_22520.
Malonyl-CoA <=> Dodecanoyl-[acyl-carrier protein]. Malonyl-CoA + Acetyl-CoA <=> Dodecanoyl-[acyl-carrier protein] (R11671). Catalysed by 3-oxoacyl-[acyl-carrier protein] reductase: fabG (VTA80_02275), VTA80_04335, VTA80_07835; [acyl-carrier-protein] S-malonyltransferase: VTA80_03335.
L-Aspartate <=> Oxaloacetate. L-Aspartate + 2-Oxoglutarate <=> Oxaloacetate + L-Glutamate (R00355, EC 2.6.1.1). Catalysed by aspartate aminotransferase: VTA80_12250.
Phosphoenolpyruvate + Glycerone <=> Pyruvate + Glycerone phosphate (R01012, EC 2.7.1.121). Catalysed by phosphoenolpyruvate---glycerone phosphotransferase subunit DhaK: dhaK (VTA80_13550), dhaK (VTA80_17115).
Pyruvate <=> Phosphoenolpyruvate. ATP + Pyruvate + H2O <=> AMP + Phosphoenolpyruvate + Orthophosphate (R00199, EC 2.7.9.2). Catalysed by pyruvate, water dikinase: VTA80_03065, VTA80_03070, VTA80_20190, VTA80_22130, VTA80_22150.
Pyruvate <=> Phosphoenolpyruvate. ATP + Pyruvate <=> ADP + Phosphoenolpyruvate (R00200, EC 2.7.1.40). Catalysed by pyruvate kinase: pyk (VTA80_18640).
Pyruvate <=> Acetyl-CoA. Pyruvate + CoA + NAD+ <=> Acetyl-CoA + CO2 + NADH + H+ (R00209, EC 1.2.1.104). Catalysed by pyruvate dehydrogenase E1 component: aceE (VTA80_03320); dihydrolipoyl dehydrogenase: lpdA; pyruvate dehydrogenase E2 component (dihydrolipoyllysine-residue acetyltransferase): sucB (VTA80_02650).
Pyruvate <=> Acetyl-CoA. 2 Reduced ferredoxin + Acetyl-CoA + CO2 + 2 H+ <=> 2 Oxidized ferredoxin + Pyruvate + CoA (R01196, EC 1.2.7.1). Catalysed by pyruvate ferredoxin oxidoreductase alpha subunit: VTA80_13760; pyruvate ferredoxin oxidoreductase beta subunit: VTA80_13765; pyruvate ferredoxin oxidoreductase gamma subunit: VTA80_13755.
Oxaloacetate <=> Phosphoenolpyruvate. GTP + Oxaloacetate <=> GDP + Phosphoenolpyruvate + CO2 (R00431, EC 4.1.1.32). Catalysed by phosphoenolpyruvate carboxykinase (GTP): VTA80_07920.
Oxaloacetate <=> Phosphoenolpyruvate. ITP + Oxaloacetate <=> IDP + Phosphoenolpyruvate + CO2 (R00726, EC 4.1.1.32). Catalysed by phosphoenolpyruvate carboxykinase (GTP): VTA80_07920.
L-Tyrosine <=> 3-(4-Hydroxyphenyl)pyruvate. L-Tyrosine + 2-Oxoglutarate <=> 3-(4-Hydroxyphenyl)pyruvate + L-Glutamate (R00734, EC 2.6.1.1, 2.6.1.9). Catalysed by aspartate aminotransferase: VTA80_12250; histidinol-phosphate aminotransferase: hisC.
all-trans-Neurosporene <=> beta-Zeacarotene (R04801, EC 5.5.1.19). Catalysed by lycopene beta-cyclase: VTA80_11965.
Isopentenyl diphosphate + Geranyl diphosphate <=> 2-cis,6-trans-Farnesyl diphosphate. Geranyl diphosphate + Isopentenyl diphosphate <=> 2-cis,6-trans-Farnesyl diphosphate + Diphosphate (R08528, EC 2.5.1.68). Catalysed by short-chain Z-isoprenyl diphosphate synthase: VTA80_05330.
Dimethylallyl diphosphate <=> tRNA containing 6-isopentenyladenosine. Dimethylallyl diphosphate + tRNA adenine <=> Diphosphate + tRNA containing 6-isopentenyladenosine (R01122, EC 2.5.1.75). Catalysed by tRNA dimethylallyltransferase: miaA (VTA80_17640).
Dimethylallyl diphosphate <=> 1-Hydroxy-2-methyl-2-butenyl 4-diphosphate. Dimethylallyl diphosphate + 2 Oxidized ferredoxin + H2O <=> 1-Hydroxy-2-methyl-2-butenyl 4-diphosphate + 2 Reduced ferredoxin + 2 H+ (R08210, EC 1.17.7.4). Catalysed by 4-hydroxy-3-methylbut-2-en-1-yl diphosphate reductase: VTA80_05275.
Menaquinone <=> Menaquinol. Menaquinone + H+ + NADH <=> Menaquinol + NAD+ (R02964, EC 1.6.5.2). Catalysed by NAD(P)H dehydrogenase (quinone): VTA80_08490.
Phylloquinol <=> Phylloquinone. Phylloquinone + NADH + H+ <=> Phylloquinol + NAD+ (R03816, EC 1.6.5.2). Catalysed by NAD(P)H dehydrogenase (quinone): VTA80_08490.
2-Oxoglutarate <=> Succinyl-CoA. 2-Oxoglutarate + CoA + NAD+ <=> Succinyl-CoA + CO2 + NADH + H+ (R08549, EC 1.2.1.105). Catalysed by dihydrolipoyl dehydrogenase: lpdA; multifunctional 2-oxoglutarate metabolism enzyme: VTA80_14630.
L-Glutamate <=> 2-Oxoglutarate. 2 L-Glutamate + NADP+ <=> L-Glutamine + 2-Oxoglutarate + NADPH + H+ (R00114, EC 1.4.1.13). Catalysed by glutamate synthase (NADPH) large chain: gltB (VTA80_18630); glutamate synthase (NADPH) small chain: VTA80_18635, VTA80_18875.
L-Glutamate <=> L-Glutamyl 5-phosphate. ATP + L-Glutamate <=> ADP + L-Glutamyl 5-phosphate (R00239, EC 2.7.2.11). Catalysed by glutamate 5-kinase: proB (VTA80_03740).
L-Glutamate <=> N-Acetyl-L-glutamate. Acetyl-CoA + L-Glutamate <=> CoA + N-Acetyl-L-glutamate (R00259, EC 2.3.1.1). Catalysed by amino-acid N-acetyltransferase: VTA80_11465; glutamate N-acetyltransferase / amino-acid N-acetyltransferase: argJ (VTA80_18065).
N-Acetyl-L-glutamate <=> N-Acetyl-L-glutamate 5-phosphate. ATP + N-Acetyl-L-glutamate <=> ADP + N-Acetyl-L-glutamate 5-phosphate (R02649, EC 2.7.2.8). Catalysed by acetylglutamate kinase: argB (VTA80_18070).
Uroporphyrinogen I <=> Coproporphyrinogen I. Uroporphyrinogen I <=> Coproporphyrinogen I + 4 CO2 (R04972, EC 4.1.1.37). Catalysed by uroporphyrinogen decarboxylase: hemE.
Coproporphyrinogen III <=> Coproporphyrin III. Coproporphyrinogen III + 3 Oxygen <=> Coproporphyrin III + 3 Hydrogen peroxide (R04178, EC 1.3.3.15). Catalysed by protoporphyrinogen/coproporphyrinogen III oxidase: VTA80_09475.
Heme <=> Heme O. Heme + H2O + trans,trans-Farnesyl diphosphate <=> Heme O + Diphosphate (R07411, EC 2.5.1.141). Catalysed by heme o synthase: VTA80_00600.
Heme O <=> Heme A. Heme O + H2O + 2 Acceptor <=> Heme A + 2 Reduced acceptor (R07412, EC 1.17.99.9). Catalysed by heme a synthase: VTA80_18215.
3-Phospho-D-glycerate <=> 3-Phospho-D-glyceroyl phosphate. ATP + 3-Phospho-D-glycerate <=> ADP + 3-Phospho-D-glyceroyl phosphate (R01512, EC 2.7.2.3). Catalysed by phosphoglycerate kinase: VTA80_00650.
3-Phospho-D-glycerate <=> 3-Phosphonooxypyruvate. 3-Phospho-D-glycerate + NAD+ <=> 3-Phosphonooxypyruvate + NADH + H+ (R01513, EC 1.1.1.95). Catalysed by D-3-phosphoglycerate dehydrogenase / 2-oxoglutarate reductase: VTA80_11415, serA (VTA80_17730).
L-Serine <=> Pyruvate. L-Serine <=> Pyruvate + Ammonia (R00220, EC 4.3.1.19). Catalysed by threonine dehydratase: ilvA (VTA80_05360).
L-Serine <=> O-Phospho-L-serine. O-Phospho-L-serine + H2O <=> L-Serine + Orthophosphate (R00582, EC 3.1.3.3). Catalysed by phosphoserine phosphatase: serB (VTA80_18325).
O-Phospho-L-serine <=> 3-Phosphonooxypyruvate. O-Phospho-L-serine + 2-Oxoglutarate <=> 3-Phosphonooxypyruvate + L-Glutamate (R04173, EC 2.6.1.52). Catalysed by phosphoserine aminotransferase: serC (VTA80_05965).
L-Serine <=> L-Cysteine. L-Serine + Hydrogen sulfide <=> L-Cysteine + H2O (R00891, EC 4.2.1.22). Catalysed by cystathionine beta-synthase: VTA80_05400.
L-Serine <=> L-Cystathionine. L-Serine + L-Homocysteine <=> L-Cystathionine + H2O (R01290, EC 4.2.1.22). Catalysed by cystathionine beta-synthase: VTA80_05400.
2-(2'-Methylthio)ethylmalic acid <=> 3-(2'-Methylthio)ethylmalic acid (R08620, EC 4.2.1.170). Catalysed by 3-isopropylmalate/(R)-2-methylmalate dehydratase large subunit: leuC.
2-Oxo-5-methylthiopentanoic acid <=> Homomethionine. 2-Oxo-5-methylthiopentanoic acid + L-Amino acid <=> Homomethionine + 2-Oxo acid (R08622, EC 2.6.1.-). Catalysed by branched-chain amino acid aminotransferase: VTA80_04050, VTA80_19900.
L-Homocysteine <=> L-Methionine. 5-Methyltetrahydropteroyltri-L-glutamate + L-Homocysteine <=> Tetrahydropteroyltri-L-glutamate + L-Methionine (R04405, EC 2.1.1.14). Catalysed by 5-methyltetrahydropteroyltriglutamate--homocysteine methyltransferase: metE (VTA80_08440).
L-Homocysteine <=> L-Methionine. S-Methyl-L-methionine + L-Homocysteine <=> 2 L-Methionine (R11063, EC 2.1.1.10). Catalysed by homocysteine S-methyltransferase: mmuM (VTA80_11125).
D-Glycerate <=> 2-Phospho-D-glycerate. D-Glycerate + ATP <=> 2-Phospho-D-glycerate + ADP (R08572, EC 2.7.1.165). Catalysed by glycerate 2-kinase: VTA80_02575.
2-Phospho-D-glycerate <=> Phosphoenolpyruvate. 2-Phospho-D-glycerate <=> Phosphoenolpyruvate + H2O (R00658, EC 4.2.1.11). Catalysed by enolase 1/2/3: eno (VTA80_05505), eno (VTA80_22465).
2-Phospho-D-glycerate <=> 3-Phospho-D-glycerate (R01518, EC 5.4.2.11). Catalysed by 2,3-bisphosphoglycerate-dependent phosphoglycerate mutase: VTA80_06775.
Ammonia <=> Carbamoyl phosphate. ATP + Ammonia + HCO3- <=> ADP + Carbamoyl phosphate + H2O (R00150, EC 2.7.2.2). Catalysed by carbamate kinase: arcC (VTA80_10855), arcC (VTA80_21770).
Ammonia <=> L-Glutamine. L-Glutamine + H2O <=> L-Glutamate + Ammonia (R00256, EC 3.5.1.2, 6.3.5.5). Catalysed by glutaminase: glsA (VTA80_22240); carbamoyl-phosphate synthase large subunit: carB; carbamoyl-phosphate synthase small subunit: carA; phosphoribosylformylglycinamidine synthase subunit PurQ / glutaminase: purQ (VTA80_07880).
Acarbose <=> Acarbose 7IV-phosphate. ATP + Acarbose <=> ADP + Acarbose 7IV-phosphate (R11184, EC 2.7.1.187). Catalysed by acarbose 7IV-phosphotransferase: VTA80_03390.
L-Proline <=> (S)-1-Pyrroline-5-carboxylate. L-Proline + NAD+ <=> (S)-1-Pyrroline-5-carboxylate + NADH + H+ (R01248, EC 1.5.1.2). Catalysed by pyrroline-5-carboxylate reductase: proC (VTA80_11500).
L-Proline <=> (S)-1-Pyrroline-5-carboxylate. L-Proline + NADP+ <=> (S)-1-Pyrroline-5-carboxylate + NADPH + H+ (R01251, EC 1.5.1.2). Catalysed by pyrroline-5-carboxylate reductase: proC.
L-Proline <=> (S)-1-Pyrroline-5-carboxylate. L-Proline + Quinone <=> (S)-1-Pyrroline-5-carboxylate + Hydroquinone (R01253, EC 1.5.5.2). Catalysed by RHH-type transcriptional regulator, proline utilization regulon repressor / proline dehydrogenase / delta 1-pyrroline-5-carboxylate dehydrogenase: VTA80_13930.
ATP + Glycerol <=> ADP + sn-Glycerol 3-phosphate (R00847, EC 2.7.1.30). Catalysed by glycerol kinase: glpK (VTA80_02270), glpK (VTA80_11440).
Links sn-Glycerol 3-phosphate and Glycerol. sn-Glycerol 3-phosphate + H2O <=> Glycerol + Orthophosphate (R00841, EC 3.1.3.21). Catalysed by glycerol-1-phosphatase: VTA80_18135.
Links D-Glyceraldehyde and D-Glycerate. D-Glyceraldehyde + NAD+ + H2O <=> D-Glycerate + NADH + H+ (R01752, EC 1.2.1.3). Catalysed by aldehyde dehydrogenase (NAD+): VTA80_03035, VTA80_20160.
CDP-diacylglycerol <=> Phosphatidylserine. CDP-diacylglycerol + L-Serine <=> CMP + Phosphatidylserine (R01800, EC 2.7.8.8). Catalysed by CDP-diacylglycerol---serine O-phosphatidyltransferase: VTA80_22145.
Phosphatidylserine <=> Phosphatidylethanolamine. Phosphatidylserine <=> Phosphatidylethanolamine + CO2 (R02055, EC 4.1.1.65). Catalysed by phosphatidylserine decarboxylase: VTA80_22140.
Phosphatidate <=> CDP-diacylglycerol. CTP + Phosphatidate <=> Diphosphate + CDP-diacylglycerol (R01799, EC 2.7.7.41). Catalysed by phosphatidate cytidylyltransferase: VTA80_17275.
Phosphatidate <=> 1-Acyl-sn-glycerol 3-phosphate. Phosphatidate + CoA <=> 1-Acyl-sn-glycerol 3-phosphate + Acyl-CoA (R02241, EC 2.3.1.51). Catalysed by 1-acyl-sn-glycerol-3-phosphate acyltransferase: VTA80_00560, VTA80_02470.
1,2-Diacyl-sn-glycerol <=> Phosphatidate. ATP + 1,2-Diacyl-sn-glycerol <=> ADP + Phosphatidate (R02240, EC 2.7.1.107). Catalysed by diacylglycerol kinase (ATP): VTA80_20885.
Links Triacylglycerol and 1,2-Diacyl-sn-glycerol. Triacylglycerol + CoA <=> 1,2-Diacyl-sn-glycerol + Acyl-CoA (R02251, EC 2.3.1.20). Catalysed by wax synthase / diacylglycerol O-acyltransferase: VTA80_21495.
ADP <=> ATP. ATP + NDP <=> ADP + Nucleoside triphosphate (R00331, EC 2.7.4.6). Catalysed by nucleoside-diphosphate kinase: ndk (VTA80_17145).
L-Ornithine <=> L-Glutamate 5-semialdehyde. L-Ornithine + 2-Oxoglutarate <=> L-Glutamate 5-semialdehyde + L-Glutamate (R00667, EC 2.6.1.13). Catalysed by ornithine--oxo-acid transaminase: rocD (VTA80_05940).
L-Glutamate 5-semialdehyde <=> L-Glutamyl 5-phosphate. L-Glutamate 5-semialdehyde + Orthophosphate + NADP+ <=> L-Glutamyl 5-phosphate + NADPH + H+ (R03313, EC 1.2.1.41). Catalysed by glutamate-5-semialdehyde dehydrogenase: VTA80_03730.
N-Acetyl-L-glutamate 5-semialdehyde <=> N-Acetyl-L-glutamate 5-phosphate. N-Acetyl-L-glutamate 5-semialdehyde + Orthophosphate + NADP+ <=> N-Acetyl-L-glutamate 5-phosphate + NADPH + H+ (R03443, EC 1.2.1.38). Catalysed by N-acetyl-gamma-glutamyl-phosphate reductase: argC (VTA80_18060).
L-Ornithine <=> L-Proline. L-Ornithine <=> L-Proline + Ammonia (R00671, EC 4.3.1.12). Catalysed by ornithine cyclodeaminase: VTA80_21785.
sn-Glycerol 3-phosphate <=> Glycerone phosphate. sn-Glycerol 3-phosphate + NAD+ <=> Glycerone phosphate + NADH + H+ (R00842, EC 1.1.1.94). Catalysed by glycerol-3-phosphate dehydrogenase (NAD(P)+): VTA80_03875.
sn-Glycerol 3-phosphate <=> Glycerone phosphate. sn-Glycerol 3-phosphate + NADP+ <=> Glycerone phosphate + NADPH + H+ (R00844, EC 1.1.1.94). Catalysed by glycerol-3-phosphate dehydrogenase (NAD(P)+): VTA80_03875.

This pathway is Biosynthesis of secondary metabolites - Pengzhenrongella phosphoraccumulans.
KEGG pathway pphp01110
